MetaCyc:ornithine-citrulline shuttle in an organism or community that the file does not name
Subsystem of Model Exported from COBRA Toolbox (emilpaulitz/PCM), a genome-scale metabolic model of an organism or community that the file does not name. It holds 3 reactions and 4 genes.

reaction | equation | compartment | EC | gene rule | PMID
Carbamoyl-phosphate:L-ornithine carbamoyltransferase | L-Ornithine + Carbamoyl phosphate <-> Orthophosphate + L-Citrulline | chloroplast | 2.1.3.3 | ATSah_0_1G67350 | -
CBP synthase | H2O, water + 2 Adenosine 5-triphosphate + Glutamine + Bicarbonate -> 2 Adenosine 5-diphosphate + Orthophosphate + Glutamate + 2 H+, proton + Carbamoyl phosphate | chloroplast | 6.3.5.5 | ATSah_0_1G36610 and ATSah_0_3G36630 | -
Gln synthetase | Adenosine 5-triphosphate + Ammonia + Glutamate -> Adenosine 5-diphosphate + Orthophosphate + Glutamine + H+, proton | chloroplast | 6.3.1.2 | ATSah_0_5G35610 | -

Genes: ATSah_0_1G67350, ATSah_0_1G36610, ATSah_0_3G36630, ATSah_0_5G35610